Pathway: Ether lipid metabolism - Streptomyces sp. SirexAA-E
KEGG pathway ssx00565
Organism: Streptomyces sp. SirexAA-E (Prokaryotes > Bacteria > Actinomycetota > Streptomyces)
Genes are placed on KEGG's reference pathway by orthology. The organism may not use every step.
Only part of this genome's gene assignments is listed here.
Class: Metabolism > Lipid metabolism

Reactions
- O-1-Alk-1-enyl-2-acyl-sn-glycero-3-phosphoethanolamine => 1-Alkenyl-2-acylglycerol. O-1-Alk-1-enyl-2-acyl-sn-glycero-3-phosphoethanolamine + H2O <=> 1-Alkenyl-2-acylglycerol + Ethanolamine phosphate (R07381, EC 3.1.4.3). Catalysed by phospholipase C: SACTE_4702.
